# Arginine and proline metabolism - Xylella fastidiosa M23
KEGG pathway xfn00330
Organism: Xylella fastidiosa M23 (Prokaryotes > Bacteria > other Gammaproteobacteria > Xylella)
Projected from a reference pathway through KEGG orthologs, so not all of it need apply to this organism.
Class: Metabolism > Amino acid metabolism

Proline biosynthesis, glutamate => proline (module M00015, complete in this genome):
1. L-Glutamate => L-Glutamyl 5-phosphate. ATP + L-Glutamate <=> ADP + L-Glutamyl 5-phosphate (R00239, EC 2.7.2.11). Catalysed by glutamate 5-kinase: XfasM23_0290.
2. L-Glutamyl 5-phosphate => L-Glutamate 5-semialdehyde. L-Glutamate 5-semialdehyde + Orthophosphate + NADP+ <=> L-Glutamyl 5-phosphate + NADPH + H+ (R03313, EC 1.2.1.41). Catalysed by glutamate-5-semialdehyde dehydrogenase: XfasM23_0291.
3. L-Glutamate 5-semialdehyde <=> (S)-1-Pyrroline-5-carboxylate. L-Glutamate 5-semialdehyde <=> (S)-1-Pyrroline-5-carboxylate + H2O (R03314). Non-enzymatic.
4. (S)-1-Pyrroline-5-carboxylate <=> L-Proline. L-Proline + NADP+ <=> (S)-1-Pyrroline-5-carboxylate + NADPH + H+ (R01251, EC 1.5.1.2). Catalysed by pyrroline-5-carboxylate reductase: XfasM23_2167.

Polyamine biosynthesis, arginine => agmatine => putrescine => spermidine (module M00133, partly present):
1. L-Arginine => Agmatine. L-Arginine <=> Agmatine + CO2 (R00566, EC 4.1.1.19). Catalysed by arginine decarboxylase: XfasM23_0106.
2. Agmatine => Putrescine. Reaction R01157. No gene is listed for this step.
3. New starting compound: S-Adenosyl-L-methionine => S-Adenosylmethioninamine. S-Adenosyl-L-methionine + H+ <=> S-Adenosylmethioninamine + CO2 (R00178, EC 4.1.1.50). Catalysed by S-adenosylmethionine decarboxylase: XfasM23_0791.
4. S-Adenosylmethioninamine + Putrescine => Spermidine. S-Adenosylmethioninamine + Putrescine <=> 5'-Methylthioadenosine + Spermidine (R01920, EC 2.5.1.16). Catalysed by spermidine synthase: XfasM23_0105.

Further reactions:
* (S)-1-Pyrroline-5-carboxylate <=> L-Proline. L-Proline + NAD+ <=> (S)-1-Pyrroline-5-carboxylate + NADH + H+ (R01248, EC 1.5.1.2). Catalysed by pyrroline-5-carboxylate reductase: XfasM23_2167.
* L-Arginine => L-Ornithine. L-Arginine + H2O <=> L-Ornithine + Urea (R00551, EC 3.5.3.1). Catalysed by arginase: XfasM23_0540.
* N-Carbamoylputrescine => Putrescine. N-Carbamoylputrescine + H2O <=> Putrescine + CO2 + Ammonia (R01152, EC 3.5.1.53). Catalysed by N-carbamoylputrescine amidase: XfasM23_1545.
* L-1-Pyrroline-3-hydroxy-5-carboxylate => Hydroxyproline. Hydroxyproline + NAD+ <=> L-1-Pyrroline-3-hydroxy-5-carboxylate + NADH + H+ (R03291, EC 1.5.1.2). Catalysed by pyrroline-5-carboxylate reductase: XfasM23_2167.
* L-1-Pyrroline-3-hydroxy-5-carboxylate => Hydroxyproline. Hydroxyproline + NADP+ <=> L-1-Pyrroline-3-hydroxy-5-carboxylate + NADPH + H+ (R03293, EC 1.5.1.2). Catalysed by pyrroline-5-carboxylate reductase: XfasM23_2167.
* Peptide => L-Proline. Peptide + H2O <=> L-Proline + Peptide (R00135, EC 3.4.11.5). Catalysed by proline iminopeptidase: XfasM23_0763.

Modules complete in this genome:
* Proline biosynthesis, glutamate => proline (M00015)
